A KEGG organism pathway
Organism: Microbacterium sp. XT11 (Prokaryotes > Bacteria > Actinomycetota > Microbacterium)
Projected from a reference pathway through KEGG orthologs, so not all of it need apply to this organism.

## Reaction sequence 1 (genes listed for only part of it)
Step 1: Acetyl-CoA + Oxaloacetate <=> Citrate. Citrate + CoA <=> Acetyl-CoA + H2O + Oxaloacetate (R00351, EC 2.3.3.1, 2.3.3.5). Catalysed by citrate synthase: AB663_001957; 2-methylcitrate synthase: AB663_000434.
Step 2: Citrate <=> Isocitrate. Citrate <=> cis-Aconitate + H2O (R01325, EC 4.2.1.3). Catalysed by aconitate hydratase: AB663_002595. Then: Isocitrate <=> cis-Aconitate + H2O (R01900, EC 4.2.1.3). Catalysed by aconitate hydratase: AB663_002595. Alternatively: Citrate <=> Isocitrate (R01324, EC 4.2.1.3). Catalysed by aconitate hydratase: AB663_002595.
Step 3: Isocitrate => 2-Oxoglutarate. Reaction R01899 then R00268 or R00267 or R00709. No gene is listed for this step.
Step 4: 2-Oxoglutarate + Enzyme N6-(lipoyl)lysine => [Dihydrolipoyllysine-residue succinyltransferase] S-succinyldihydrolipoyllysine. Reaction R00621 then R03316 or R01700. No gene is listed for this step.
Step 5: [Dihydrolipoyllysine-residue succinyltransferase] S-succinyldihydrolipoyllysine <=> Succinyl-CoA + Enzyme N6-(dihydrolipoyl)lysine. Reaction R02570. No gene is listed for this step.
Step 6: Enzyme N6-(dihydrolipoyl)lysine <=> Enzyme N6-(lipoyl)lysine. Enzyme N6-(dihydrolipoyl)lysine + NAD+ <=> Enzyme N6-(lipoyl)lysine + NADH + H+ (R07618, EC 1.8.1.4). Catalysed by dihydrolipoyl dehydrogenase: AB663_002613, AB663_002931.
Step 7: Succinyl-CoA <=> Succinate. ATP + Succinate + CoA <=> ADP + Orthophosphate + Succinyl-CoA (R00405, EC 6.2.1.5). Catalysed by succinyl-CoA synthetase alpha subunit: AB663_001664.
Step 8: Succinate <=> Fumarate. Quinone + Succinate <=> Hydroquinone + Fumarate (R02164, EC 1.3.5.1). Catalysed by succinate dehydrogenase iron-sulfur subunit: AB663_003210; succinate dehydrogenase cytochrome b subunit: AB663_003207; succinate dehydrogenase membrane anchor subunit: AB663_003208.
Step 9: Fumarate <=> (S)-Malate. (S)-Malate <=> Fumarate + H2O (R01082, EC 4.2.1.2). Catalysed by fumarate hydratase, class II: AB663_001842.
Step 10: (S)-Malate <=> Oxaloacetate. (S)-Malate + NAD+ <=> Oxaloacetate + NADH + H+ (R00342, EC 1.1.1.37). Catalysed by malate dehydrogenase: AB663_001315.

## Further reactions
* [Dihydrolipoyllysine-residue acetyltransferase] S-acetyldihydrolipoyllysine <=> Acetyl-CoA + Enzyme N6-(dihydrolipoyl)lysine. Acetyl-CoA + Enzyme N6-(dihydrolipoyl)lysine <=> CoA + [Dihydrolipoyllysine-residue acetyltransferase] S-acetyldihydrolipoyllysine (R02569, EC 2.3.1.12). Catalysed by pyruvate dehydrogenase E2 component (dihydrolipoyllysine-residue acetyltransferase): AB663_002614.
* Oxaloacetate => Phosphoenolpyruvate. GTP + Oxaloacetate <=> GDP + Phosphoenolpyruvate + CO2 (R00431, EC 4.1.1.32). Catalysed by phosphoenolpyruvate carboxykinase (GTP): AB663_001767.
* Oxaloacetate => Phosphoenolpyruvate. ITP + Oxaloacetate <=> IDP + Phosphoenolpyruvate + CO2 (R00726, EC 4.1.1.32). Catalysed by phosphoenolpyruvate carboxykinase (GTP): AB663_001767.
* Pyruvate => Oxaloacetate. ATP + Pyruvate + HCO3- <=> ADP + Orthophosphate + Oxaloacetate (R00344, EC 6.4.1.1). Catalysed by pyruvate carboxylase: AB663_002925.

## Compounds on the reference map, across all species
Pyruvate; Acetyl-CoA; 2-Oxoglutarate; Oxaloacetate; Succinate; Thiamin diphosphate; Phosphoenolpyruvate; Succinyl-CoA; Fumarate; (S)-Malate; Citrate; Isocitrate; cis-Aconitate; 2-(alpha-Hydroxyethyl)thiamine diphosphate; Oxalosuccinate; 3-Carboxy-1-hydroxypropyl-ThPP; Enzyme N6-(lipoyl)lysine; Enzyme N6-(dihydrolipoyl)lysine; [Dihydrolipoyllysine-residue succinyltransferase] S-succinyldihydrolipoyllysine; [Dihydrolipoyllysine-residue acetyltransferase] S-acetyldihydrolipoyllysine

This pathway is Citrate cycle (TCA cycle) - Microbacterium sp. XT11.
KEGG pathway mix00020
Class: Metabolism > Carbohydrate metabolism

The citrate cycle (TCA cycle, Krebs cycle) is an important aerobic pathway for the final steps of the oxidation of carbohydrates and fatty acids. The cycle starts with acetyl-CoA, the activated form of acetate, derived from glycolysis and pyruvate oxidation for carbohydrates and from beta oxidation of fatty acids. The two-carbon acetyl group in acetyl-CoA is transferred to the four-carbon compound of oxaloacetate to form the six-carbon compound of citrate. In a series of reactions two carbons in citrate are oxidized to CO2 and the reaction pathway supplies NADH for use in the oxidative phosphorylation and other metabolic processes. The pathway also supplies important precursor metabolites including 2-oxoglutarate. At the end of the cycle the remaining four-carbon part is transformed back to oxaloacetate. According to the genome sequence data, many organisms seem to lack genes for the full cycle, but contain genes for specific segments.

## Related pathways
* Glycolysis / Gluconeogenesis; Ascorbate and aldarate metabolism; Fatty acid biosynthesis; Fatty acid degradation; Oxidative phosphorylation; Arginine biosynthesis; Alanine, aspartate and glutamate metabolism; Valine, leucine and isoleucine degradation; Tyrosine metabolism; D-Amino acid metabolism; Glyoxylate and dicarboxylate metabolism
